One subsystem of iAN1128_hydrogen (SBGlab/PROMICON), a genome-scale metabolic model of an organism or community that the file does not name: 18 reactions and 25 genes.
The model file names no subsystems; reactions are grouped by the subsystem or pathway that their identifiers have in BiGG, VMH, KEGG or MetaCyc, so a group may be only a fragment of its pathway.

1. (S)-3-Hydroxytetradecanoyl-CoANAD+ oxidoreductase
   NAD + (S)-3-Hydroxytetradecanoyl-CoA <=> NADH + 3-Oxotetradecanoyl-CoA + H  (cytosol)
   Genes: RPA0818 or RPA3717

2. Lauroyl-CoAacetyl-CoA C-acyltransferase
   Acetyl-CoA + Lauroyl-CoA <=> CoA + 3-Oxotetradecanoyl-CoA  (cytosol)
   Genes: RPA0531 or RPA0817 or RPA1703 or RPA1756 or RPA2304 or RPA3194 or RPA3462 or RPA3466 or RPA3715 or RPA4346

3. (S)-3-Hydroxyhexadecanoyl-CoANAD+ oxidoreductase
   NAD + (S)-3-Hydroxyhexadecanoyl-CoA <=> NADH + 3-Oxopalmitoyl-CoA + H  (cytosol)
   Genes: RPA0818 or RPA3717

4. myristoyl-CoAacetylCoA C-myristoyltransferase
   Acetyl-CoA + Tetradecanoyl-CoA <=> CoA + 3-Oxopalmitoyl-CoA  (cytosol)
   Genes: RPA0531 or RPA0817 or RPA1703 or RPA1756 or RPA2304 or RPA3194 or RPA3462 or RPA3466 or RPA3715 or RPA4346

5. (S)-Hydroxyoctanoyl-CoANAD+ oxidoreductase
   NAD + (S)-Hydroxyoctanoyl-CoA <=> NADH + 3-Oxooctanoyl-CoA + H  (cytosol)
   Genes: RPA0818 or RPA3717

6. Hexanoyl-CoAacetyl-CoA C-acyltransferase
   Acetyl-CoA + Hexanoyl-CoA <=> CoA + 3-Oxooctanoyl-CoA  (cytosol)
   Genes: RPA0531 or RPA0817 or RPA1703 or RPA1756 or RPA2304 or RPA3194 or RPA3462 or RPA3466 or RPA3715 or RPA4346

7. (S)-3-Hydroxydodecanoyl-CoANAD+ oxidoreductase
   NAD + (S)-3-Hydroxydodecanoyl-CoA <=> NADH + 3-Oxododecanoyl-CoA + H  (cytosol)
   Genes: RPA0818 or RPA3717

8. Decanoyl-CoAacetyl-CoA C-acyltransferase
   Acetyl-CoA + Decanoyl-CoA <=> CoA + 3-Oxododecanoyl-CoA  (cytosol)
   Genes: RPA0531 or RPA0817 or RPA1703 or RPA1756 or RPA2304 or RPA3194 or RPA3462 or RPA3466 or RPA3715 or RPA4346

9. (S)-Hydroxydecanoyl-CoANAD+ oxidoreductase
   NAD + (S)-Hydroxydecanoyl-CoA <=> NADH + 3-Oxodecanoyl-CoA + H  (cytosol)
   Genes: RPA0818 or RPA3717

10. Octanoyl-CoAacetyl-CoA C-acyltransferase
   Acetyl-CoA + Octanoyl-CoA <=> CoA + 3-Oxodecanoyl-CoA  (cytosol)
   Genes: RPA0531 or RPA0817 or RPA1703 or RPA1756 or RPA2304 or RPA3194 or RPA3462 or RPA3466 or RPA3715 or RPA4346

11. (S)-Hydroxyhexanoyl-CoANAD+ oxidoreductase
   NAD + (S)-Hydroxyhexanoyl-CoA <=> NADH + 3-Oxohexanoyl-CoA + H  (cytosol)
   Genes: RPA0818 or RPA3717

12. Acetyl-CoAacetyl-CoA C-acetyltransferase
   Acetyl-CoA + Butanoyl-CoA <=> CoA + 3-Oxohexanoyl-CoA  (cytosol)
   Genes: RPA0531 or RPA0817 or RPA1703 or RPA1756 or RPA2304 or RPA3194 or RPA3462 or RPA3466 or RPA3715 or RPA4346

13. (S)-Hydroxyoctanoyl-CoA hydro-lyase
   (S)-Hydroxyoctanoyl-CoA <=> trans-Oct-2-enoyl-CoA + H2O  (cytosol)
   Genes: RPA0383 or RPA0462 or RPA0484 or RPA0957 or RPA1238 or RPA1411 or RPA1758 or RPA1761 or RPA1811 or RPA2316 or RPA3305 or RPA3795 or RPA4321

14. (S)-3-Hydroxytetradecanoyl-CoA hydro-lyase
   (S)-3-Hydroxytetradecanoyl-CoA <=> trans-Tetradec-2-enoyl-CoA + H2O  (cytosol)
   Genes: RPA0383 or RPA0462 or RPA0484 or RPA0957 or RPA1238 or RPA1411 or RPA1758 or RPA1761 or RPA1811 or RPA2316 or RPA3305 or RPA3795 or RPA4321

15. (S)-Hydroxyhexanoyl-CoA hydro-lyase
   (S)-Hydroxyhexanoyl-CoA <=> trans-Hex-2-enoyl-CoA + H2O  (cytosol)
   Genes: RPA0383 or RPA0462 or RPA0484 or RPA0957 or RPA1238 or RPA1411 or RPA1758 or RPA1761 or RPA1811 or RPA2316 or RPA3305 or RPA3795 or RPA4321

16. (S)-Hydroxydecanoyl-CoA hydro-lyase
   (S)-Hydroxydecanoyl-CoA <=> trans-Dec-2-enoyl-CoA + H2O  (cytosol)
   Genes: RPA0383 or RPA0462 or RPA0484 or RPA0957 or RPA1238 or RPA1411 or RPA1758 or RPA1761 or RPA1811 or RPA2316 or RPA3305 or RPA3795 or RPA4321

17. (S)-3-Hydroxyhexadecanoyl-CoA hydro-lyase
   (S)-3-Hydroxyhexadecanoyl-CoA <=> trans-Hexadec-2-enoyl-CoA + H2O  (cytosol)
   Genes: RPA0383 or RPA0462 or RPA0484 or RPA0957 or RPA1238 or RPA1411 or RPA1758 or RPA1761 or RPA1811 or RPA2316 or RPA3305 or RPA3795 or RPA4321

18. (S)-3-Hydroxydodecanoyl-CoA hydro-lyase
   (S)-3-Hydroxydodecanoyl-CoA <=> 2-trans-Dodecenoyl-CoA + H2O  (cytosol)
   Genes: RPA0383 or RPA0462 or RPA0484 or RPA0957 or RPA1238 or RPA1411 or RPA1758 or RPA1761 or RPA1811 or RPA2316 or RPA3305 or RPA3795 or RPA4321

Genes: RPA0818, RPA3717, RPA0531, RPA0817, RPA1703, RPA1756, RPA2304, RPA3194, RPA3462, RPA3466, RPA3715, RPA4346, RPA0383, RPA0462, RPA0484, RPA0957, RPA1238, RPA1411, RPA1758, RPA1761, RPA1811, RPA2316, RPA3305, RPA3795, RPA4321

Subsystem: Fatty acid elongation